Cardiolipin Biosynthesis CL(10:0/14:0/16:1(9Z)/28:0) (SMP0003329, PW004127)

Organism: Saccharomyces cerevisiae
Category: Metabolite Pathway / Metabolic

Description
The biosynthesis of cardiolipin (CL) begins in the endoplasmic reticulum. Glycerone phosphate interacts with an NADPH resulting in the release of NADP and glycerol 3-phosphate. Glycerol 3-phosphate reacts with glycerol-3-phosphate O-acyltransferase resulting in the release of 1-acyl-sn-glycerol 3-phosphate (lysophosphatidic acid or LysoPA). The resulting compound reacts with an acyl-CoA via lysophosphatidate acyltransferase, resulting in the release of a phosphatidic acid (PA or 1,2-diacyl-sn-glycerol 3-phosphate). Phosphatidic acid is transported to the mitochondrial outer membrane. Once in, it gets transported into the mitochondrial inner membrane. The phosphatidic acid reacts with cytidine triphosphate through a phosphatidate cytidyltransferase resulting in the release of a CDP-diacylglycerol (CDP-DG). The resulting compound reacts with a glycerol 3-phosphate through a CDP-diacylglycerol-glycerol-3-phosphate 3-phosphatidyltransferase resulting in the release of cytidine monophosphate and phosphatidylglycerophosphate (PGP). PGP reacts with phosphatidylglycerophosphatase GEP4 resulting in the release of phosphatidylglycerol (PG). PG reacts with a CDP-DG through a cardiolipin synthase resulting in the release of CL and cytidine monophosphate. Cardiolipin remodelling begins with the removal of an acyl chain to form 1-monolysocardiolipin (1-MLCL) via the lipase Cld1p. This is followed by the enzyme Taz1p transferring an acyl chain from a phospholipid (e.g. phosphatidylcholine) to reform cardiolipin.

Steps
1. Hydrogen Ion + Glycerone phosphate + NADPH => NADP + Glycerol 3-phosphate
2. (2E)-Hexadecenoyl-CoA + Glycerol 3-phosphate => Coenzyme A + 1-palmitoylglycerol 3-phosphate; catalysed by Glycerol-3-phosphate O-acyltransferase (GPT2, SCT1)
3. Palmityl-CoA + 1-palmitoylglycerol 3-phosphate => Coenzyme A + PA(10:0/14:0); catalysed by oleoyl-CoA: lysophosphatidate acyltransferase (LOA1, ALE1, TGL4, SLC1, TGL5)
4. Transport: PA(10:0/14:0) [Mitochondrial Outer Membrane] => PA(10:0/14:0) [Inner Membrane]; transporter: Ups1/Mdm35p heterodimer (UPS1, MDM35)
5. Transport: PA(10:0/14:0) [Endoplasmic Reticulum] => PA(10:0/14:0) [Mitochondrial Outer Membrane]; transporter: ERMES COMPLEX (MMM1, MDM12, MDM10, MDM34)
6. PA(10:0/14:0) + Cytidine triphosphate + Hydrogen Ion => CDP-DG(10:0/14:0) + Pyrophosphate; catalysed by Phosphatidate cytidylyltransferase (CDS1, TAM41); EC 2.7.7.41
7. CDP-DG(10:0/14:0) + Glycerol 3-phosphate => Cytidine monophosphate + PGP(16:0/16:0) + Hydrogen Ion; catalysed by CDP-diacylglycerol--glycerol-3-phosphate 3-phosphatidyltransferase (PGS1); EC 2.7.8.5
8. Water + PGP(16:0/16:0) => PG(16:0/16:0) + Phosphate; catalysed by Phosphatidylglycerophosphatase GEP4, mitochondrial (GEP4); EC 3.1.3.27
9. PG(16:0/16:0) + CDP-DG(16:1(9Z)/28:0) => Cytidine monophosphate + Hydrogen Ion + CL(10:0/14:0/16:1(9Z)/28:0); catalysed by Cardiolipin synthase (CMP-forming) (CRD1); EC 2.7.8.41
10. CL(10:0/14:0/16:1(9Z)/28:0) => CL(10:0/14:0/16:1(9Z)/28:0) (the change is not specified)
11. CL(10:0/14:0/16:1(9Z)/28:0) => 1-MLCL(0:0/10:0/14:0/16:1(9Z)); catalysed by lipase Cldp1 (CENPK1137D_3078)
12. 1-MLCL(0:0/10:0/14:0/16:1(9Z)) => 2-MLCL(10:0/14:0/16:1(9Z)/0:0)
13. 2-MLCL(10:0/14:0/16:1(9Z)/0:0) => 2-MLCL(10:0/14:0/16:1(9Z)/0:0) (the change is not specified)
14. 2-MLCL(10:0/14:0/16:1(9Z)/0:0) => CL(10:0/14:0/16:1(9Z)/28:0); catalysed by transacylase Taz1p (CENPK1137D_1833)

Proteins
Glycerol-3-phosphate O-acyltransferase 2 (GPT2, P36148); Glycerol-3-phosphate O-acyltransferase 1 (SCT1, P32784); acyl-CoA:lyso-phospholipid acyltransferase (ALE1, Q08548); Probable 1-acyl-sn-glycerol-3-phosphate acyltransferase (SLC1, P33333); Lipase 4 (TGL4, P36165); Lysophosphatidic acid:oleoyl-CoA acyltransferase 1 (LOA1, Q06508); Lipase 5 (TGL5, Q12043); CDP-diacylglycerol--glycerol-3-phosphate 3-phosphatidyltransferase (PGS1, P25578); Phosphatidate cytidylyltransferase, mitochondrial (TAM41, P53230); Phosphatidylglycerophosphatase GEP4, mitochondrial (GEP4, P38812); Protein UPS1, mitochondrial (UPS1, Q05776); Mitochondrial distribution and morphology protein 34 (MDM34, P53083); Phosphatidate cytidylyltransferase (CDS1, P38221); Mitochondrial distribution and morphology protein 35 (MDM35, O60200); Maintenance of mitochondrial morphology protein 1 (MMM1, P41800); Mitochondrial distribution and morphology protein 10 (MDM10, P18409); Mitochondrial distribution and morphology protein 12 (MDM12, Q92328); Cardiolipin synthase (CMP-forming) (CRD1, Q07560); lipase Cldp1 (CENPK1137D_3078, N1P9W4); transacylase Taz1p (CENPK1137D_1833, N1NWI7)

Metabolites
(2E)-Hexadecenoyl-CoA; 1-MLCL(0:0/10:0/14:0/16:1(9Z)); 1-palmitoylglycerol 3-phosphate; 2-MLCL(10:0/14:0/16:1(9Z)/0:0); CDP-DG(10:0/14:0); CDP-DG(16:1(9Z)/28:0); CL(10:0/14:0/16:1(9Z)/28:0); Coenzyme A; Cytidine monophosphate; Cytidine triphosphate; Glycerol 3-phosphate; Glycerone phosphate; Hydrogen Ion; NADP; NADPH; PA(10:0/14:0); PG(16:0/16:0); PGP(16:0/16:0); Palmityl-CoA; Phosphate; Pyrophosphate; Water

References
PMID 8196651, PMID 7961476, PMID 15210723, PMID 7476212, PMID 8789261, PMID 9169874, PMID 11544256, PMID 8196765, PMID 24374639, PMID 7608137, PMID 1332308, PMID 8972579, PMID 8203164